S10_minglc_871_04-11-2021 (andreas-wagner-uzh/community-assembly-2022): Folate biosynthesis
Organism: an organism or community that the file does not name
7 reactions.
The model file names no subsystems; reactions are grouped by the subsystem or pathway that their identifiers have in BiGG, VMH, KEGG or MetaCyc, so a group may be only a fragment of its pathway.

- H2O + GTP => Formamidopyrimidine nucleoside triphosphate in the cytosol. GTP 7,8-8,9-dihydrolase, no gene assigned.
- H2O + Formamidopyrimidine nucleoside triphosphate => for + 2,5-Diaminopyrimidine nucleoside triphosphate in the cytosol. Formamidopyrimidine nucleoside triphosphate 7,8-8,9-dihydrolase, no gene assigned.
- 2,5-Diaminopyrimidine nucleoside triphosphate => 2,5-Diamino-6-(5'-triphosphoryl-3',4'-trihydroxy-2'-oxopentyl)- amino-4-oxopyrimidine in the cytosol. GTP 7,8-8,9-dihydrolase, no gene assigned.
- 2,5-Diamino-6-(5'-triphosphoryl-3',4'-trihydroxy-2'-oxopentyl)- amino-4-oxopyrimidine => H2O + ahdt in the cytosol. 2-Amino-4-hydroxy-6-(erythro-1,2,3-trihydroxypropyl), no gene assigned.
- 3 H2O + ahdt => 3 Phosphate + dhnpt in the cytosol. 2-Amino-4-hydroxy-6-(erythro-1,2,3-trihydroxypropyl), no gene assigned.
- dhnpt => gcald + 6-hydroxymethyl dihydropterin in the cytosol. 2-Amino-4-hydroxy-6-(D-erythro-1,2,3-trihydroxypropyl)-7,8-, no gene assigned.
- 4abz + 6-hydroxymethyl dihydropterin => H2O + dhpt in the cytosol. 2-Amino-4-hydroxy-6-hydroxymethyl-7,8-dihydropteridine:4-, no gene assigned.